A KEGG organism pathway
Organism: Helicobacter pylori Puno135 (Prokaryotes > Bacteria > Campylobacterota > Helicobacter)
Derived from the reference map by orthology, which does not show that the pathway is active here.

## Reaction sequence 1
1) UDP => dUDP. dUDP + Thioredoxin disulfide + H2O <=> Thioredoxin + UDP (R02018, EC 1.17.4.1). Catalysed by ribonucleoside-diphosphate reductase alpha chain: HPPN135_03340; ribonucleoside-diphosphate reductase beta chain: nrdF (HPPN135_05565).
2) dUDP <=> dUTP. ATP + dUDP <=> ADP + dUTP (R02331, EC 2.7.4.6). Catalysed by nucleoside-diphosphate kinase: ndk (HPPN135_01000).
3) dUTP => dUMP. dUTP + H2O <=> dUMP + Diphosphate (R02100, EC 3.6.1.23). Catalysed by dUTP diphosphatase: dut (HPPN135_04275).
4) dUMP => dTMP. 5,10-Methylenetetrahydrofolate + dUMP + NADPH + H+ <=> Tetrahydrofolate + dTMP + NADP+ (R06613, EC 2.1.1.148). Catalysed by thymidylate synthase (FAD): thyX (HPPN135_07730).
5) dTMP => dTDP. ATP + dTMP <=> ADP + dTDP (R02094, EC 2.7.4.9). Catalysed by dTMP kinase: tmk (HPPN135_07460).
6) dTDP <=> dTTP. ATP + dTDP <=> ADP + dTTP (R02093, EC 2.7.4.6). Catalysed by nucleoside-diphosphate kinase: ndk.

## Reaction sequence 2
1) UMP <=> UDP. ATP + UMP <=> ADP + UDP (R00158, EC 2.7.4.22). Catalysed by uridylate kinase: pyrH (HPPN135_03830).
2) UDP <=> UTP. ATP + UDP <=> ADP + UTP (R00156, EC 2.7.4.6). Catalysed by nucleoside-diphosphate kinase: ndk.
3) UTP => CTP. ATP + UTP + Ammonia <=> ADP + Orthophosphate + CTP (R00571, EC 6.3.4.2). Catalysed by CTP synthase: pyrG (HPPN135_01775). Alternatively: ATP + UTP + L-Glutamine + H2O <=> ADP + Orthophosphate + CTP + L-Glutamate (R00573, EC 6.3.4.2). Catalysed by CTP synthase: pyrG.
4) CTP <=> CDP. ATP + CDP <=> ADP + CTP (R00570, EC 2.7.4.6). Catalysed by nucleoside-diphosphate kinase: ndk.

## Reaction sequence 3
1) ADP => dADP. dADP + Thioredoxin disulfide + H2O <=> Thioredoxin + ADP (R02017, EC 1.17.4.1). Catalysed by ribonucleoside-diphosphate reductase alpha chain: HPPN135_03340; ribonucleoside-diphosphate reductase beta chain: nrdF.
2) dADP => dATP. ATP + dADP <=> ADP + dATP (R01137, EC 2.7.4.6). Catalysed by nucleoside-diphosphate kinase: ndk.
3) New starting compound: GDP => dGDP. dGDP + Thioredoxin disulfide + H2O <=> GDP + Thioredoxin (R02019, EC 1.17.4.1). Catalysed by ribonucleoside-diphosphate reductase alpha chain: HPPN135_03340; ribonucleoside-diphosphate reductase beta chain: nrdF.
4) dGDP => dGTP. ATP + dGDP <=> ADP + dGTP (R01857, EC 2.7.4.6). Catalysed by nucleoside-diphosphate kinase: ndk.
5) New starting compound: CDP => dCDP. dCDP + Thioredoxin disulfide + H2O <=> Thioredoxin + CDP (R02024, EC 1.17.4.1). Catalysed by ribonucleoside-diphosphate reductase alpha chain: HPPN135_03340; ribonucleoside-diphosphate reductase beta chain: nrdF.
6) dCDP <=> dCTP. ATP + dCDP <=> ADP + dCTP (R02326, EC 2.7.4.6). Catalysed by nucleoside-diphosphate kinase: ndk.
7) New starting compound: UDP => dUDP. Reaction R02018 (HPPN135_03340, nrdF), as in step 1 of reaction sequence 1.
8) dUDP <=> dUTP. Reaction R02331 (ndk), as in step 2 of reaction sequence 1.

## Reaction sequence 4
1) L-Glutamine => Carbamoyl phosphate. 2 ATP + L-Glutamine + HCO3- + H2O <=> 2 ADP + Orthophosphate + L-Glutamate + Carbamoyl phosphate (R00575, EC 6.3.5.5). Catalysed by carbamoyl-phosphate synthase large subunit: carB (HPPN135_04540); carbamoyl-phosphate synthase small subunit: HPPN135_06345.
2) Carbamoyl phosphate => N-Carbamoyl-L-aspartate. Carbamoyl phosphate + L-Aspartate <=> Orthophosphate + N-Carbamoyl-L-aspartate (R01397, EC 2.1.3.2). Catalysed by aspartate carbamoyltransferase catalytic subunit: pyrB (HPPN135_01865).
3) N-Carbamoyl-L-aspartate <=> (S)-Dihydroorotate. (S)-Dihydroorotate + H2O <=> N-Carbamoyl-L-aspartate (R01993, EC 3.5.2.3). Catalysed by dihydroorotase: HPPN135_01375, HPPN135_02865.
4) (S)-Dihydroorotate <=> Orotate. (S)-Dihydroorotate + Quinone <=> Orotate + Hydroquinone (R01868, EC 1.3.5.2). Catalysed by dihydroorotate dehydrogenase: HPPN135_02230.
5) Orotate + 5-Phospho-alpha-D-ribose 1-diphosphate <=> Orotidine 5'-phosphate. Orotidine 5'-phosphate + Diphosphate <=> Orotate + 5-Phospho-alpha-D-ribose 1-diphosphate (R01870, EC 2.4.2.10). Catalysed by orotate phosphoribosyltransferase: pyrE (HPPN135_06460).
6) Orotidine 5'-phosphate => UMP. Orotidine 5'-phosphate <=> UMP + CO2 (R00965, EC 4.1.1.23). Catalysed by orotidine-5'-phosphate decarboxylase: HPPN135_00025.

## Further reactions
* 3-Oxopropanoate => 3-Hydroxypropanoate. 3-Hydroxypropanoate + NADP+ <=> 3-Oxopropanoate + NADPH + H+ (R09289, EC 1.1.1.-). Catalysed by 3-hydroxy acid dehydrogenase / malonic semialdehyde reductase: HPPN135_05600.
* UMP => Uridine. UMP + H2O <=> Uridine + Orthophosphate (R00963, EC 3.1.3.5). Catalysed by 5'/3'-nucleotidase: surE (HPPN135_04595).
* dUMP => dUDP. ATP + dUMP <=> ADP + dUDP (R02098, EC 2.7.4.9). Catalysed by dTMP kinase: tmk.
* dUMP => Deoxyuridine. dUMP + H2O <=> Deoxyuridine + Orthophosphate (R02102, EC 3.1.3.5). Catalysed by 5'/3'-nucleotidase: surE.
* dTMP => Thymidine. dTMP + H2O <=> Thymidine + Orthophosphate (R01569, EC 3.1.3.5). Catalysed by 5'/3'-nucleotidase: surE.
* dTTP => dTMP. dTTP + H2O <=> dTMP + Diphosphate (R11323, EC 3.6.1.-). Catalysed by nucleoside triphosphate pyrophosphatase: HPPN135_06365.
* UTP => UMP. UTP + H2O <=> UMP + Diphosphate (R00662, EC 3.6.1.-). Catalysed by nucleoside triphosphate pyrophosphatase: HPPN135_06365.
* CTP => CMP. CTP + H2O <=> CMP + Diphosphate (R00515, EC 3.6.1.-). Catalysed by nucleoside triphosphate pyrophosphatase: HPPN135_06365.
* CMP => Cytidine. CMP + H2O <=> Cytidine + Orthophosphate (R00511, EC 3.1.3.5). Catalysed by 5'/3'-nucleotidase: surE.
* dCMP => Deoxycytidine. dCMP + H2O <=> Deoxycytidine + Orthophosphate (R01664, EC 3.1.3.5). Catalysed by 5'/3'-nucleotidase: surE.
* 2'-Deoxy-5-hydroxymethylcytidine-5'-diphosphate => 2'-Deoxy-5-hydroxymethylcytidine-5'-triphosphate. 2'-Deoxy-5-hydroxymethylcytidine-5'-diphosphate + ATP <=> 2'-Deoxy-5-hydroxymethylcytidine-5'-triphosphate + ADP (R00139, EC 2.7.4.6). Catalysed by nucleoside-diphosphate kinase: ndk.
* dCTP => dUTP. dCTP + H2O <=> dUTP + Ammonia (R02325, EC 3.5.4.13). Catalysed by dCTP deaminase: dcd (HPPN135_05530).
* 2',3'-Cyclic UMP => 3'-UMP. 2',3'-Cyclic UMP + H2O <=> 3'-UMP (R03538, EC 3.1.4.16). Catalysed by 2',3'-cyclic-nucleotide 2'-phosphodiesterase / 3'-nucleotidase: HPPN135_00530.
* 3'-UMP => Uridine. 3'-UMP + H2O <=> Uridine + Orthophosphate (R01877, EC 3.1.3.6). Catalysed by 2',3'-cyclic-nucleotide 2'-phosphodiesterase / 3'-nucleotidase: HPPN135_00530; 5'/3'-nucleotidase: surE.
* 2',3'-Cyclic CMP => 3'-CMP. 2',3'-Cyclic CMP + H2O <=> 3'-CMP (R03929, EC 3.1.4.16). Catalysed by 2',3'-cyclic-nucleotide 2'-phosphodiesterase / 3'-nucleotidase: HPPN135_00530.
* 3'-CMP => Cytidine. 3'-CMP + H2O <=> Cytidine + Orthophosphate (R02370, EC 3.1.3.6). Catalysed by 2',3'-cyclic-nucleotide 2'-phosphodiesterase / 3'-nucleotidase: HPPN135_00530; 5'/3'-nucleotidase: surE.

## Compounds on the reference map, across all species
UDP; DNA; RNA; CMP; CTP; L-Glutamine; UTP; Urea; beta-Alanine; UMP; Uracil; CDP; 5-Phospho-alpha-D-ribose 1-diphosphate; Carbamoyl phosphate; Thymine; Thymidine; 3-Oxopropanoate; dCMP; Orotate; Uridine; (S)-Dihydroorotate; dTDP; dTMP; dUMP; Cytosine; Malonate; 5,6-Dihydrouracil; N-Carbamoyl-L-aspartate; dCTP; dTTP; dUTP; Cytidine; Deoxyuridine; 2-Deoxy-D-ribose 1-phosphate; dCDP; Barbiturate; Deoxycytidine; 3',5'-Cyclic CMP; 3-Hydroxypropanoate; Orotidine 5'-phosphate; Pseudouridine 5'-phosphate; (R)-3-Amino-2-methylpropanoate; dUDP; 3'-UMP; Carbamate; Pseudouridine; Methylmalonate; 2',3'-Cyclic CMP; 2',3'-Cyclic UMP; 5-Methylcytosine; 3-Ureidopropionate; 5-Hydroxymethyldeoxycytidylate; 5-Methylbarbiturate; 3'-CMP; P1,P4-Bis(5'-uridyl) tetraphosphate; 2'-Deoxy-5-hydroxymethylcytidine-5'-diphosphate; 2'-Deoxy-5-hydroxymethylcytidine-5'-triphosphate; 3-Oxo-3-ureidopropanoate; (Z)-3-Ureidoacrylate peracid; (Z)-3-Peroxyaminoacrylate; Aminoacrylate; Ureidoacrylate; 3-Oxo-3-ureidoisobutyrate; (R)-5,6-Dihydrothymine; (R)-3-Ureidoisobutyrate; 3',5'-Cyclic UMP

The pathway described above: Pyrimidine metabolism - Helicobacter pylori Puno135
KEGG pathway heu00240
Class: Metabolism > Nucleotide metabolism

## Modules complete in this genome
* Pyrimidine ribonucleotide biosynthesis, UMP => UDP/UTP,CDP/CTP (M00052)
* Deoxyribonucleotide biosynthesis, ADP/GDP/CDP/UDP => dATP/dGTP/dCTP/dUTP (M00053)
* Pyrimidine deoxyribonucleotide biosynthesis, UDP => dTTP (M00938)

## Related pathways
* Pentose phosphate pathway; Arginine biosynthesis; Alanine, aspartate and glutamate metabolism; Valine, leucine and isoleucine degradation; beta-Alanine metabolism
